One subsystem of 83554.74 (emmamglass/PATHGENN), a genome-scale metabolic model of Chlamydia psittaci: 9 reactions and 5 genes.
The model file names no subsystems; reactions are grouped by the subsystem or pathway that their identifiers have in BiGG, VMH, KEGG or MetaCyc, so a group may be only a fragment of its pathway.
The model names genes by KEGG entries, such as neo:CYG48_07980. These are probably homologs, not this organism's own genes.

1. NAD diphosphatase, EC 3.6.1.22, 3.6.1.9
   H2O + NAD -> AMP + 2 H+ + Nicotinamide ribonucleotide  (cytosol)
   Genes: neo:CYG48_07980

2. Nicotinamide ribonucleotide phosphohydrolase, EC 3.1.3.5
   Nicotinamide ribonucleotide + H2O <-> N-Ribosylnicotinamide + Phosphate  (cytosol)
   Genes: chp:CPSIT_0563 or fpla:A4U99_16375

3. Atp:Nicotinamide-Nucleotide Adenylyltransferase, Nucleus, EC 2.7.7.1, 2.7.7.18
   ATP + Nicotinamide ribonucleotide <-> NAD + PPi  (cytosol)
   Genes: bex:A11Q_2530

4. Nicotinamide D-ribonucleotide phosphoribohydrolase, EC 3.2.2.14, 3.2.2.6
   H2O + Nicotinamide ribonucleotide <-> H+ + ribose-5-phosphate + Nicotinamide  (cytosol)

5. ATP:NAD+ 2'-phosphotransferase, EC 2.7.1.23
   ATP + NAD <-> NADP + ADP + H+  (cytosol)

6. Nicotinate D-ribonucleotide phosphohydrolase, EC 3.1.3.5
   Nicotinate ribonucleotide + H2O -> Nicotinate D-ribonucleoside + Phosphate  (cytosol)
   Genes: chp:CPSIT_0563 or fpla:A4U99_16375

7. Nicotinate Phosphoribosyltransferase, EC 2.4.2.11
   PPi + Nicotinate ribonucleotide <-> Niacin + PRPP  (cytosol)
   Genes: aaxa:NCTC10138_01451

8. Atp:Nicotinamide-Nucleotide Adenylyltransferase, Nucleus, EC 2.7.7.1, 2.7.7.18
   ATP + Nicotinate ribonucleotide -> Deamido-NAD + PPi  (cytosol)
   Genes: bex:A11Q_2530

9. Deamino-NAD+ nucleotidohydrolase, EC 3.6.1.22, 3.6.1.9
   H2O + Deamido-NAD <-> AMP + 2 H+ + Nicotinate ribonucleotide  (cytosol)
   Genes: neo:CYG48_07980

Subsystem: Nicotinate and nicotinamide metabolism